# Biosynthesis of cofactors - Acinetobacter baumannii AB5075-UW (part 1 of 2)
KEGG pathway aban01240
Organism: Acinetobacter baumannii AB5075-UW (Prokaryotes > Bacteria > other Gammaproteobacteria > Acinetobacter)
The steps and any description are KEGG's general ones. This genome's genes are matched to them by orthology.
Class: Pathway map

Heme biosynthesis, plants and bacteria, glutamate => heme (module M00121, complete in this genome):
1) L-Glutamate => L-Glutamyl-tRNA(Glu). tRNA(Glu) + L-Glutamate + ATP <=> L-Glutamyl-tRNA(Glu) + Diphosphate + AMP (R05578, EC 6.1.1.17). Catalysed by glutamyl-tRNA synthetase: gltX (ABUW_0278).
2) L-Glutamyl-tRNA(Glu) => (S)-4-Amino-5-oxopentanoate. L-Glutamyl-tRNA(Glu) + NADPH + H+ <=> (S)-4-Amino-5-oxopentanoate + tRNA(Glu) + NADP+ (R04109, EC 1.2.1.70). Catalysed by glutamyl-tRNA reductase: hemA (ABUW_3089).
3) (S)-4-Amino-5-oxopentanoate => 5-Aminolevulinate. 5-Aminolevulinate <=> (S)-4-Amino-5-oxopentanoate (R02272, EC 5.4.3.8). Catalysed by glutamate-1-semialdehyde 2,1-aminomutase: hemL (ABUW_1098).
4) 5-Aminolevulinate => Porphobilinogen. 2 5-Aminolevulinate <=> Porphobilinogen + 2 H2O (R00036, EC 4.2.1.24). Catalysed by porphobilinogen synthase: hemB (ABUW_3022).
5) Porphobilinogen => Hydroxymethylbilane. 4 Porphobilinogen + H2O <=> Hydroxymethylbilane + 4 Ammonia (R00084, EC 2.5.1.61). Catalysed by hydroxymethylbilane synthase: hemC (ABUW_3614).
6) Hydroxymethylbilane => Uroporphyrinogen III. Hydroxymethylbilane <=> Uroporphyrinogen III + H2O (R03165, EC 4.2.1.75). Catalysed by uroporphyrinogen-III synthase: hemD (ABUW_3613).
7) Uroporphyrinogen III => Coproporphyrinogen III. Uroporphyrinogen III <=> Coproporphyrinogen III + 4 CO2 (R03197, EC 4.1.1.37). Catalysed by uroporphyrinogen decarboxylase: hemE (ABUW_1190).
8) Coproporphyrinogen III => Protoporphyrinogen IX. Coproporphyrinogen III + Oxygen <=> Protoporphyrinogen IX + 2 CO2 + 2 H2O (R03220, EC 1.3.3.3). Catalysed by coproporphyrinogen III oxidase: hemF (ABUW_0377).
9) Protoporphyrinogen IX => Protoporphyrin. Protoporphyrinogen IX + 3 Acceptor <=> Protoporphyrin + 3 Reduced acceptor (R12605, EC 1.3.99.-). Catalysed by protoporphyrinogen IX oxidase: ABUW_3066.
10) Protoporphyrin => Heme. Protoporphyrin + Fe2+ <=> Heme + 2 H+ (R00310, EC 4.98.1.1). Catalysed by protoporphyrin/coproporphyrin ferrochelatase: hemH (ABUW_3498).

Pimeloyl-ACP biosynthesis, BioC-BioH pathway, malonyl-ACP => pimeloyl-ACP (module M00572, complete in this genome):
1) Malonyl-[acyl-carrier protein] => Malonyl-[acp] methyl ester. S-Adenosyl-L-methionine + Malonyl-[acyl-carrier protein] <=> S-Adenosyl-L-homocysteine + Malonyl-[acp] methyl ester (R09543, EC 2.1.1.197). Catalysed by malonyl-CoA O-methyltransferase: bioC (ABUW_3118).
2) Malonyl-[acp] methyl ester => 3-Ketoglutaryl-[acp] methyl ester. Malonyl-[acp] methyl ester + Malonyl-[acyl-carrier protein] <=> 3-Ketoglutaryl-[acp] methyl ester + CO2 + Acyl-carrier protein (R10115, EC 2.3.1.41). Catalysed by 3-oxoacyl-[acyl-carrier-protein] synthase I: fabB (ABUW_3065).
3) 3-Ketoglutaryl-[acp] methyl ester => 3-Hydroxyglutaryl-[acp] methyl ester. 3-Ketoglutaryl-[acp] methyl ester + NADPH + H+ <=> 3-Hydroxyglutaryl-[acp] methyl ester + NADP+ (R10116, EC 1.1.1.100). Catalysed by 3-oxoacyl-[acyl-carrier protein] reductase: ABUW_1675, ABUW_1863, ABUW_2413, fabG (ABUW_3108).
4) 3-Hydroxyglutaryl-[acp] methyl ester => Enoylglutaryl-[acp] methyl ester. 3-Hydroxyglutaryl-[acp] methyl ester <=> Enoylglutaryl-[acp] methyl ester + H2O (R10117, EC 4.2.1.59). Catalysed by 3-hydroxyacyl-[acyl-carrier-protein] dehydratase: fabZ (ABUW_1744).
5) Enoylglutaryl-[acp] methyl ester => Glutaryl-[acp] methyl ester. Enoylglutaryl-[acp] methyl ester + NADPH + H+ <=> Glutaryl-[acp] methyl ester + NADP+ (R10118, EC 1.3.1.10). Catalysed by enoyl-[acyl-carrier protein] reductase I: fabI (ABUW_3365).
6) Glutaryl-[acp] methyl ester => 3-Ketopimeloyl-[acp] methyl ester. Glutaryl-[acp] methyl ester + Malonyl-[acyl-carrier protein] <=> 3-Ketopimeloyl-[acp] methyl ester + CO2 + Acyl-carrier protein (R10119, EC 2.3.1.41). Catalysed by 3-oxoacyl-[acyl-carrier-protein] synthase I: fabB.
7) 3-Ketopimeloyl-[acp] methyl ester => 3-Hydroxypimeloyl-[acp] methyl ester. 3-Ketopimeloyl-[acp] methyl ester + NADPH + H+ <=> 3-Hydroxypimeloyl-[acp] methyl ester + NADP+ (R10120, EC 1.1.1.100). Catalysed by 3-oxoacyl-[acyl-carrier protein] reductase: ABUW_1675, ABUW_1863, ABUW_2413, fabG.
8) 3-Hydroxypimeloyl-[acp] methyl ester => Enoylpimeloyl-[acp] methyl ester. 3-Hydroxypimeloyl-[acp] methyl ester <=> Enoylpimeloyl-[acp] methyl ester + H2O (R10121, EC 4.2.1.59). Catalysed by 3-hydroxyacyl-[acyl-carrier-protein] dehydratase: fabZ.
9) Enoylpimeloyl-[acp] methyl ester => Pimeloyl-[acyl-carrier protein] methyl ester. Enoylpimeloyl-[acp] methyl ester + NADPH + H+ <=> Pimeloyl-[acyl-carrier protein] methyl ester + NADP+ (R10122, EC 1.3.1.10). Catalysed by enoyl-[acyl-carrier protein] reductase I: fabI.
10) Pimeloyl-[acyl-carrier protein] methyl ester => Pimeloyl-[acyl-carrier protein]. Pimeloyl-[acyl-carrier protein] methyl ester + H2O <=> Pimeloyl-[acyl-carrier protein] + Methanol (R09725, EC 3.1.1.85). Catalysed by pimeloyl-[acyl-carrier protein] methyl ester esterase: ABUW_3121.

Siroheme biosynthesis, glutamyl-tRNA => siroheme (module M00846, complete in this genome):
1) L-Glutamyl-tRNA(Glu) => (S)-4-Amino-5-oxopentanoate. Reaction R04109 (hemA), as in step 2 of module M00121.
2) (S)-4-Amino-5-oxopentanoate => 5-Aminolevulinate. Reaction R02272 (hemL), as in step 3 of module M00121.
3) 5-Aminolevulinate => Porphobilinogen. Reaction R00036 (hemB), as in step 4 of module M00121.
4) Porphobilinogen => Hydroxymethylbilane. Reaction R00084 (hemC), as in step 5 of module M00121.
5) Hydroxymethylbilane => Uroporphyrinogen III. Reaction R03165 (hemD), as in step 6 of module M00121.
6) Uroporphyrinogen III => Precorrin 2. 2 S-Adenosyl-L-methionine + Uroporphyrinogen III <=> 2 S-Adenosyl-L-homocysteine + Precorrin 2 (R03194, EC 2.1.1.107). Catalysed by uroporphyrin-III C-methyltransferase / precorrin-2 dehydrogenase / sirohydrochlorin ferrochelatase: cobA (ABUW_0853).
7) Precorrin 2 => Sirohydrochlorin. Precorrin 2 + NAD+ <=> Sirohydrochlorin + NADH + H+ (R03947, EC 1.3.1.76). Catalysed by uroporphyrin-III C-methyltransferase / precorrin-2 dehydrogenase / sirohydrochlorin ferrochelatase: cobA.
8) Sirohydrochlorin => Siroheme. Siroheme + 2 H+ <=> Fe2+ + Sirohydrochlorin (R02864, EC 4.99.1.4). Catalysed by uroporphyrin-III C-methyltransferase / precorrin-2 dehydrogenase / sirohydrochlorin ferrochelatase: cobA.

Tetrahydrofolate biosynthesis, GTP => THF (module M00126, complete in this genome):
1) GTP => Formamidopyrimidine nucleoside triphosphate. GTP + H2O <=> Formamidopyrimidine nucleoside triphosphate (R00428, EC 3.5.4.16). Catalysed by GTP cyclohydrolase IA: folE (ABUW_1195).
2) Formamidopyrimidine nucleoside triphosphate => 2,5-Diaminopyrimidine nucleoside triphosphate. Formamidopyrimidine nucleoside triphosphate + H2O <=> 2,5-Diaminopyrimidine nucleoside triphosphate + Formate (R05046, EC 3.5.4.16). Catalysed by GTP cyclohydrolase IA: folE.
3) 2,5-Diaminopyrimidine nucleoside triphosphate <=> 2,5-Diamino-6-(5'-triphosphoryl-3',4'-trihydroxy-2'-oxopentyl)-amino-4-oxopyrimidine (R05048, EC 3.5.4.16). Catalysed by GTP cyclohydrolase IA: folE.
4) 2,5-Diamino-6-(5'-triphosphoryl-3',4'-trihydroxy-2'-oxopentyl)-amino-4-oxopyrimidine => 7,8-Dihydroneopterin 3'-triphosphate. 7,8-Dihydroneopterin 3'-triphosphate + H2O <=> 2,5-Diamino-6-(5'-triphosphoryl-3',4'-trihydroxy-2'-oxopentyl)-amino-4-oxopyrimidine (R04639, EC 3.5.4.16). Catalysed by GTP cyclohydrolase IA: folE.
5) 7,8-Dihydroneopterin 3'-triphosphate => Dihydroneopterin phosphate. Reaction R04638. No gene is listed for this step.
6) Dihydroneopterin phosphate => 7,8-Dihydroneopterin. Reaction R04621. No gene is listed for this step.
- Alternative to steps 5-6: 7,8-Dihydroneopterin 3'-triphosphate => 7,8-Dihydroneopterin. 7,8-Dihydroneopterin 3'-triphosphate + 3 H2O <=> 7,8-Dihydroneopterin + 3 Orthophosphate (R04620, EC 3.1.3.1). Catalysed by alkaline phosphatase D: ABUW_0904.
7) 7,8-Dihydroneopterin => 6-(Hydroxymethyl)-7,8-dihydropterin. 7,8-Dihydroneopterin <=> Glycolaldehyde + 6-(Hydroxymethyl)-7,8-dihydropterin (R03504, EC 4.1.2.25). Catalysed by 7,8-dihydroneopterin aldolase/epimerase/oxygenase: folB (ABUW_1578).
8) 6-(Hydroxymethyl)-7,8-dihydropterin => 6-Hydroxymethyl-7,8-dihydropterin diphosphate. ATP + 6-(Hydroxymethyl)-7,8-dihydropterin <=> AMP + 6-Hydroxymethyl-7,8-dihydropterin diphosphate (R03503, EC 2.7.6.3). Catalysed by 2-amino-4-hydroxy-6-hydroxymethyldihydropteridine diphosphokinase: ABUW_1579, folK (ABUW_3297).
9) From the product of step 7: 6-(Hydroxymethyl)-7,8-dihydropterin => Dihydropteroate. 6-(Hydroxymethyl)-7,8-dihydropterin + 4-Aminobenzoate <=> Dihydropteroate + H2O (R03066, EC 2.5.1.15). Catalysed by dihydropteroate synthase: folP (ABUW_0900).
10) From the product of step 8: 6-Hydroxymethyl-7,8-dihydropterin diphosphate => Dihydropteroate. 6-Hydroxymethyl-7,8-dihydropterin diphosphate + 4-Aminobenzoate <=> Diphosphate + Dihydropteroate (R03067, EC 2.5.1.15). Catalysed by dihydropteroate synthase: folP.
11) Dihydropteroate => Dihydrofolate. ATP + Dihydropteroate + L-Glutamate <=> ADP + Orthophosphate + Dihydrofolate (R02237, EC 6.3.2.12, 6.3.2.17). Catalysed by dihydrofolate synthase / folylpolyglutamate synthase: folC (ABUW_0624).
12) Dihydrofolate <=> Tetrahydrofolate. Tetrahydrofolate + NAD+ <=> Dihydrofolate + NADH + H+ (R00936, EC 1.5.1.3). Catalysed by dihydrofolate reductase: folA (ABUW_3421). Alternatively: Tetrahydrofolate + NADP+ <=> Dihydrofolate + NADPH + H+ (R00939, EC 1.5.1.3). Catalysed by dihydrofolate reductase: folA.

Pyrimidine ribonucleotide biosynthesis, UMP => UDP/UTP,CDP/CTP (module M00052, complete in this genome):
1) UMP <=> UDP. ATP + UMP <=> ADP + UDP (R00158, EC 2.7.4.22). Catalysed by uridylate kinase: pyrH (ABUW_1735).
2) UDP <=> UTP. ATP + UDP <=> ADP + UTP (R00156, EC 2.7.4.6). Catalysed by nucleoside-diphosphate kinase: ndk (ABUW_3381).
3) UTP => CTP. ATP + UTP + Ammonia <=> ADP + Orthophosphate + CTP (R00571, EC 6.3.4.2). Catalysed by CTP synthase: pyrG (ABUW_1825). Alternatively: ATP + UTP + L-Glutamine + H2O <=> ADP + Orthophosphate + CTP + L-Glutamate (R00573, EC 6.3.4.2). Catalysed by CTP synthase: pyrG.
4) CTP <=> CDP. ATP + CDP <=> ADP + CTP (R00570, EC 2.7.4.6). Catalysed by nucleoside-diphosphate kinase: ndk.

Coenzyme A biosynthesis, pantothenate => CoA (module M00120, complete in this genome):
1) Pantothenate => D-4'-Phosphopantothenate. ATP + Pantothenate <=> ADP + D-4'-Phosphopantothenate (R03018, EC 2.7.1.33). Catalysed by type III pantothenate kinase: coaX (ABUW_3133).
2) D-4'-Phosphopantothenate => (R)-4'-Phosphopantothenoyl-L-cysteine. CTP + D-4'-Phosphopantothenate + L-Cysteine <=> CMP + Diphosphate + (R)-4'-Phosphopantothenoyl-L-cysteine (R04231, EC 6.3.2.5). Catalysed by phosphopantothenoylcysteine decarboxylase / phosphopantothenate---cysteine ligase: coaBC (ABUW_0529).
3) (R)-4'-Phosphopantothenoyl-L-cysteine => Pantetheine 4'-phosphate. (R)-4'-Phosphopantothenoyl-L-cysteine <=> Pantetheine 4'-phosphate + CO2 (R03269, EC 4.1.1.36). Catalysed by phosphopantothenoylcysteine decarboxylase / phosphopantothenate---cysteine ligase: coaBC.
4) Pantetheine 4'-phosphate => Dephospho-CoA. ATP + Pantetheine 4'-phosphate <=> Diphosphate + Dephospho-CoA (R03035, EC 2.7.7.3). Catalysed by pantetheine-phosphate adenylyltransferase: coaD (ABUW_3082).
5) Dephospho-CoA => CoA. ATP + Dephospho-CoA <=> ADP + CoA (R00130, EC 2.7.1.24). Catalysed by dephospho-CoA kinase: coaE (ABUW_3552).

Biotin biosynthesis, pimeloyl-ACP/CoA => biotin (module M00123, complete in this genome):
1) Pimeloyl-[acyl-carrier protein] => 8-Amino-7-oxononanoate. Pimeloyl-[acyl-carrier protein] + L-Alanine <=> 8-Amino-7-oxononanoate + Acyl-carrier protein + CO2 (R10124, EC 2.3.1.47). Catalysed by 8-amino-7-oxononanoate synthase: bioF (ABUW_3119).
2) New starting compound: Pimeloyl-CoA => 8-Amino-7-oxononanoate. Pimeloyl-CoA + L-Alanine <=> 8-Amino-7-oxononanoate + CoA + CO2 (R03210, EC 2.3.1.47). Catalysed by 8-amino-7-oxononanoate synthase: bioF.
3) 8-Amino-7-oxononanoate => 7,8-Diaminononanoate. S-Adenosyl-L-methionine + 8-Amino-7-oxononanoate <=> S-Adenosyl-4-methylthio-2-oxobutanoate + 7,8-Diaminononanoate (R03231, EC 2.6.1.62). Catalysed by adenosylmethionine---8-amino-7-oxononanoate aminotransferase: bioA (ABUW_3120).
4) 7,8-Diaminononanoate => Dethiobiotin. ATP + 7,8-Diaminononanoate + CO2 <=> ADP + Orthophosphate + Dethiobiotin (R03182, EC 6.3.3.3). Catalysed by dethiobiotin synthetase: bioD (ABUW_3117).
5) Dethiobiotin => Biotin. Dethiobiotin + Sulfur donor + 2 S-Adenosyl-L-methionine + 2 e- + 2 H+ <=> Biotin + 2 L-Methionine + 2 5'-Deoxyadenosine (R01078, EC 2.8.1.6). Catalysed by biotin synthase: bioB (ABUW_2307).

Adenine ribonucleotide biosynthesis, IMP => ADP,ATP (module M00049, complete in this genome):
1) IMP => N6-(1,2-Dicarboxyethyl)-AMP. GTP + IMP + L-Aspartate <=> GDP + Orthophosphate + N6-(1,2-Dicarboxyethyl)-AMP (R01135, EC 6.3.4.4). Catalysed by adenylosuccinate synthase: purA (ABUW_2745).
2) N6-(1,2-Dicarboxyethyl)-AMP => AMP. N6-(1,2-Dicarboxyethyl)-AMP <=> Fumarate + AMP (R01083, EC 4.3.2.2). Catalysed by adenylosuccinate lyase: purB (ABUW_1122).
3) AMP => ADP. ATP + AMP <=> 2 ADP (R00127, EC 2.7.4.3). Catalysed by adenylate kinase: adk (ABUW_2873).
4) ADP => ATP. ATP + NDP <=> ADP + Nucleoside triphosphate (R00331, EC 2.7.4.6). Catalysed by nucleoside-diphosphate kinase: ndk.

Lipoic acid biosynthesis, plants and bacteria, octanoyl-ACP => dihydrolipoyl-E2/H (module M00881, complete in this genome):
1) Octanoyl-[acp] => [Lipoyl-carrier protein E2]-N6-octanoyl-L-lysine. Octanoyl-[acp] + Lipoyl-carrier protein E2 <=> [Lipoyl-carrier protein E2]-N6-octanoyl-L-lysine + Acyl-carrier protein (R12427, EC 2.3.1.181). Catalysed by lipoyl(octanoyl) transferase: lipB (ABUW_0860).
2) [Lipoyl-carrier protein E2]-N6-octanoyl-L-lysine => Enzyme N6-(dihydrolipoyl)lysine. [Lipoyl-carrier protein E2]-N6-octanoyl-L-lysine + [Fe-S] cluster scaffold protein carrying a [4Fe-4S]2+ cluster + 2 S-Adenosyl-L-methionine + 2 Reduced [2Fe-2S] ferredoxin + 8 H+ <=> Enzyme N6-(dihydrolipoyl)lysine + [Fe-S] cluster scaffold protein + 2 Hydrogen sulfide + 4 Fe2+ + 2 L-Methionine + 2 5'-Deoxyadenosine + 2 Oxidized [2Fe-2S] ferredoxin (R12423, EC 2.8.1.8). Catalysed by lipoyl synthase: lipA1 (ABUW_1228), lipA2 (ABUW_2132).
3) From the substrate of step 1: Octanoyl-[acp] => [Glycine cleavage system H]-N6-octanoyl-L-lysine. Octanoyl-[acp] + Glycine cleavage system H <=> [Glycine cleavage system H]-N6-octanoyl-L-lysine + Acyl-carrier protein (R12428, EC 2.3.1.181). Catalysed by lipoyl(octanoyl) transferase: lipB.
4) [Glycine cleavage system H]-N6-octanoyl-L-lysine => Dihydrolipoylprotein. [Glycine cleavage system H]-N6-octanoyl-L-lysine + [Fe-S] cluster scaffold protein carrying a [4Fe-4S]2+ cluster + 2 S-Adenosyl-L-methionine + 2 Reduced [2Fe-2S] ferredoxin + 8 H+ <=> Dihydrolipoylprotein + [Fe-S] cluster scaffold protein + 2 Hydrogen sulfide + 4 Fe2+ + 2 L-Methionine + 2 5'-Deoxyadenosine + 2 Oxidized [2Fe-2S] ferredoxin (R12424, EC 2.8.1.8). Catalysed by lipoyl synthase: lipA1, lipA2.

Glutathione biosynthesis, glutamate => glutathione (module M00118, complete in this genome):
1) L-Glutamate => gamma-L-Glutamyl-L-cysteine. ATP + L-Glutamate + L-Cysteine <=> ADP + Orthophosphate + gamma-L-Glutamyl-L-cysteine (R00894, EC 6.3.2.2). Catalysed by glutamate---cysteine ligase: gshA (ABUW_0114).
2) gamma-L-Glutamyl-L-cysteine => Glutathione. ATP + gamma-L-Glutamyl-L-cysteine + Glycine <=> ADP + Orthophosphate + Glutathione (R00497, EC 6.3.2.3). Catalysed by glutathione synthase: gshB (ABUW_0145).

Riboflavin biosynthesis, plants and bacteria, GTP => riboflavin/FMN/FAD (module M00125, partly present):
1) GTP => 2,5-Diamino-6-(5-phospho-D-ribosylamino)pyrimidin-4(3H)-one. GTP + 4 H2O <=> Formate + 2,5-Diamino-6-(5-phospho-D-ribosylamino)pyrimidin-4(3H)-one + 2 Orthophosphate (R00425, EC 3.5.4.25). Catalysed by GTP cyclohydrolase II: ribA (ABUW_0378); 3,4-dihydroxy 2-butanone 4-phosphate synthase / GTP cyclohydrolase II: ribB1 (ABUW_0095).
2) 2,5-Diamino-6-(5-phospho-D-ribosylamino)pyrimidin-4(3H)-one => 5-Amino-6-(5'-phosphoribosylamino)uracil. 2,5-Diamino-6-(5-phospho-D-ribosylamino)pyrimidin-4(3H)-one + H2O <=> 5-Amino-6-(5'-phosphoribosylamino)uracil + Ammonia (R03459, EC 3.5.4.26). Catalysed by diaminohydroxyphosphoribosylaminopyrimidine deaminase / 5-amino-6-(5-phosphoribosylamino)uracil reductase: ribD (ABUW_3652).
3) 5-Amino-6-(5'-phosphoribosylamino)uracil => 5-Amino-6-(5'-phospho-D-ribitylamino)uracil. 5-Amino-6-(5'-phospho-D-ribitylamino)uracil + NADP+ <=> 5-Amino-6-(5'-phosphoribosylamino)uracil + NADPH + H+ (R03458, EC 1.1.1.193). Catalysed by diaminohydroxyphosphoribosylaminopyrimidine deaminase / 5-amino-6-(5-phosphoribosylamino)uracil reductase: ribD.
4) 5-Amino-6-(5'-phospho-D-ribitylamino)uracil => 5-Amino-6-(1-D-ribitylamino)uracil. Reaction R07280. No gene is listed for this step.
5) New starting compound: D-Ribulose 5-phosphate => L-3,4-Dihydroxybutan-2-one 4-phosphate. D-Ribulose 5-phosphate <=> L-3,4-Dihydroxybutan-2-one 4-phosphate + Formate (R07281, EC 4.1.99.12). Catalysed by 3,4-dihydroxy 2-butanone 4-phosphate synthase: ribB2 (ABUW_3103); 3,4-dihydroxy 2-butanone 4-phosphate synthase / GTP cyclohydrolase II: ribB1.
6) 5-Amino-6-(1-D-ribitylamino)uracil + L-3,4-Dihydroxybutan-2-one 4-phosphate => 6,7-Dimethyl-8-(D-ribityl)lumazine. 5-Amino-6-(1-D-ribitylamino)uracil + L-3,4-Dihydroxybutan-2-one 4-phosphate <=> 6,7-Dimethyl-8-(D-ribityl)lumazine + 2 H2O + Orthophosphate (R04457, EC 2.5.1.78). Catalysed by 6,7-dimethyl-8-ribityllumazine synthase: ribH (ABUW_0094).
7) 6,7-Dimethyl-8-(D-ribityl)lumazine => Riboflavin. 2 6,7-Dimethyl-8-(D-ribityl)lumazine <=> Riboflavin + 5-Amino-6-(1-D-ribitylamino)uracil (R00066, EC 2.5.1.9). Catalysed by riboflavin synthase: ribE (ABUW_3650).
8) Riboflavin => FMN. ATP + Riboflavin <=> ADP + FMN (R00549, EC 2.7.1.26). Catalysed by riboflavin kinase / FMN adenylyltransferase: ribF (ABUW_3861).
9) FMN => FAD. ATP + FMN <=> Diphosphate + FAD (R00161, EC 2.7.7.2). Catalysed by riboflavin kinase / FMN adenylyltransferase: ribF.

Ubiquinone biosynthesis, prokaryotes, chorismate (+ polyprenyl-PP) => ubiquinol (module M00117, partly present):
1) Chorismate <=> 4-Hydroxybenzoate. 4-Hydroxybenzoate + Pyruvate <=> Chorismate (R01302, EC 4.1.3.40). Catalysed by chorismate lyase: ubiC (ABUW_1208).
2) 4-Hydroxybenzoate + all-trans-Polyprenyl diphosphate => 4-Hydroxy-3-polyprenylbenzoate. all-trans-Polyprenyl diphosphate + 4-Hydroxybenzoate <=> 4-Hydroxy-3-polyprenylbenzoate + Diphosphate (R05000, EC 2.5.1.39). Catalysed by 4-hydroxybenzoate polyprenyltransferase: ubiA (ABUW_1209).
3) 4-Hydroxy-3-polyprenylbenzoate => 2-Polyprenylphenol. Reaction R04985. No gene is listed for this step.
4) 2-Polyprenylphenol => 2-Polyprenyl-6-hydroxyphenol. 2-Polyprenylphenol + NADPH + H+ + Oxygen <=> 2-Polyprenyl-6-hydroxyphenol + NADP+ + H2O (R08768, EC 1.14.13.240). Catalysed by 2-polyprenylphenol 6-hydroxylase: ABUW_2854.
5) 2-Polyprenyl-6-hydroxyphenol => 2-Polyprenyl-6-methoxyphenol. 2-Polyprenyl-6-hydroxyphenol + S-Adenosyl-L-methionine <=> 2-Polyprenyl-6-methoxyphenol + S-Adenosyl-L-homocysteine (R08769, EC 2.1.1.222). Catalysed by 2-polyprenyl-6-hydroxyphenyl methylase / 3-demethylubiquinone-9 3-methyltransferase: ubiG (ABUW_3847).
6) 2-Polyprenyl-6-methoxyphenol => 2-Methoxy-6-all-trans-polyprenyl-1,4-benzoquinol. 2-Polyprenyl-6-methoxyphenol + Oxygen <=> 2-Methoxy-6-all-trans-polyprenyl-1,4-benzoquinol + H2O (R12658, EC 1.14.13.-). Catalysed by 2-octaprenyl-6-methoxyphenol hydroxylase: ubiH (ABUW_2855).
7) 2-Methoxy-6-all-trans-polyprenyl-1,4-benzoquinol => 5-Methoxy-2-methyl-3-(all-trans-polyprenyl)benzene-1,4-diol. S-Adenosyl-L-methionine + 2-Methoxy-6-all-trans-polyprenyl-1,4-benzoquinol <=> S-Adenosyl-L-homocysteine + 5-Methoxy-2-methyl-3-(all-trans-polyprenyl)benzene-1,4-diol (R09737, EC 2.1.1.201). Catalysed by demethylmenaquinone methyltransferase / 2-methoxy-6-polyprenyl-1,4-benzoquinol methylase: ubiE (ABUW_3527).
